Reactions with no subsystem in Ehrlichia muris AS145
Subsystem of KBase model GCF_000508225.1, a genome-scale metabolic model of Ehrlichia muris AS145. It holds 185 reactions and 127 genes.

reaction | equation | compartment | EC | gene rule | PMID
citrate hydroxymutase | Citrate <-> Isocitrate | cytosol | 4.2.1.3 | MR76_RS04005 | -
[Acyl-carrier-protein] acetyltransferase | CoA + Myristoyl-ACP <-> Myristoyl-CoA + ACP | cytosol | - | MR76_RS03760 | -
myristoyl-glycerol-3-phosphate O-acyltransferase | Glycerol-3-phosphate + Myristoyl-CoA -> CoA + 1-tetradecanoyl-sn-glycerol 3-phosphate | cytosol | 2.3.1.15 | MR76_RS04605 and MR76_RS02875 | -
myristoyl-1-acylglycerol-3-phosphate O-acyltransferase | H+ + Myristoyl-CoA + 1-tetradecanoyl-sn-glycerol 3-phosphate -> CoA + 1,2-ditetradecanoyl-sn-glycerol 3-phosphate | cytosol | 2.3.1.51 | MR76_RS00165 | -
stearyl-ACP:[acyl-carrier-protein] transferase | CoA + H+ + Octodecanoyl-ACP <-> strcoa + ACP | cytosol | 2.3.1.3 | MR76_RS03760 | -
stearoyl-1-acylglycerol-3-phosphate O-acyltransferase | H+ + strcoa + 1-octadecanoyl-sn-glycerol 3-phosphate -> CoA + 1,2-dioctadecanoyl-sn-glycerol 3-phosphate | cytosol | 2.3.1.51 | MR76_RS00165 | -
13-methyl-tetra-decanoyl-ACP:[acyl-carrier-protein] transferase | CoA + 2 H+ + 13-methyl-tetra-decanoyl-ACP <-> fa3coa + ACP | cytosol | 2.3.1.0 | MR76_RS03760 | -
isopentadecanoyl-glycerol-3-phosphate O-acyltransferase | Glycerol-3-phosphate + fa3coa -> CoA + 1-isopentadecanoyl-sn-glycerol 3-phosphate | cytosol | 2.3.1.15 | MR76_RS04605 and MR76_RS02875 | -
isopentadecanoyl-1-acylglycerol-3-phosphate O-acyltransferase | fa3coa + 1-isopentadecanoyl-sn-glycerol 3-phosphate -> CoA + H+ + 1,2-diisopentadecanoyl-sn-glycerol 3-phosphate | cytosol | 2.3.1.51 | MR76_RS00165 | -
isopentadecanoyl-phosphatidate cytidylyltransferase | CTP + 1,2-diisopentadecanoyl-sn-glycerol 3-phosphate <-> PPi + H+ + CDP-1,2-diisopentadecanoylglycerol | cytosol | 2.7.7.41 | MR76_RS03635 | -
isopentadecanoyl-CDPdiacylglycerol:sn-glycerol-3-phosphate 3-phosphatidyltransferase | Glycerol-3-phosphate + CDP-1,2-diisopentadecanoylglycerol <-> CMP + Diisopentadecanoylphosphatidylglycerophosphate | cytosol | 2.7.8.5 | MR76_RS04190 | -
isopentadecanoyl-Phosphatidylglycerophosphate phosphohydrolase | H2O + Diisopentadecanoylphosphatidylglycerophosphate -> Phosphate + H+ + Diisopentadecanoylphosphatidylglycerol | cytosol | 3.1.3.27 | MR76_RS00955 | -
isopentadecanoyl-CDPdiacylglycerol-serine O-phosphatidyltransferase | L-Serine + CDP-1,2-diisopentadecanoylglycerol -> CMP + 2 H+ + Diisopentadecanoylphosphatidylserine | cytosol | 2.7.8.8 | MR76_RS01460 | -
isopentadecanoyl-phosphatidylserine decarboxylase | 2 H+ + Diisopentadecanoylphosphatidylserine <-> CO2 + Diisopentadecanoylphosphatidylethanolamine | cytosol | 4.1.1.65 | MR76_RS01465 | -
2-methylbutanoyl-CoA:[acyl-carrier-protein] transferase | 2-Methylbutyryl-CoA + ACP <-> CoA + H+ + 2-methylbutyryl-ACP | cytosol | 2.3.1.0 | MR76_RS03760 | -
4-methyl-3-oxo-hexanoyl-ACP:malonyl-[acyl-carrier-protein] C-acyltransferase (decarboxylating) | Malonyl-acyl-carrierprotein- + 2-methylbutyryl-ACP -> CO2 + ACP + 4-methyl-3-oxo-hexanoyl-ACP | cytosol | 2.3.1.0 | MR76_RS02870 and MR76_RS01060 | -
2-methylpropionyl-CoA:[acyl-carrier-protein] transferase | Isobutyryl-CoA + ACP <-> CoA + H+ + isobutyryl-ACP | cytosol | 2.3.1.0 | MR76_RS03760 | -
2-methylpropionyl-ACP:malonyl-[acyl-carrier-protein] C-acyltransferase (decarboxylating) | Malonyl-acyl-carrierprotein- + isobutyryl-ACP -> CO2 + ACP + 4-methyl-3-oxo-pentanoyl-ACP | cytosol | 2.3.1.0 | MR76_RS02870 and MR76_RS01060 | -
14-methyl-hexa-decanoyl-ACP:[acyl-carrier-protein] transferase | CoA + 2 H+ + 14-methyl-hexa-decanoyl-ACP <-> fa12coa + ACP | cytosol | 2.3.1.0 | MR76_RS03760 | -
anteisoheptadecanoyl-1-acylglycerol-3-phosphate O-acyltransferase | fa12coa + 1-anteisoheptadecanoyl-sn-glycerol 3-phosphate -> CoA + H+ + 1,2-dianteisoheptadecanoyl-sn-glycerol 3-phosphate | cytosol | 2.3.1.51 | MR76_RS00165 | -
anteisoheptadecanoyl-phosphatidate cytidylyltransferase | CTP + 1,2-dianteisoheptadecanoyl-sn-glycerol 3-phosphate <-> PPi + H+ + CDP-1,2-dianteisoheptadecanoylglycerol | cytosol | 2.7.7.41 | MR76_RS03635 | -
anteisoheptadecanoyl-CDPdiacylglycerol-serine O-phosphatidyltransferase | L-Serine + CDP-1,2-dianteisoheptadecanoylglycerol -> CMP + 2 H+ + Dianteisoheptadecanoylphosphatidylserine | cytosol | 2.7.8.8 | MR76_RS01460 | -
anteisoheptadecanoyl-phosphatidylserine decarboxylase | 2 H+ + Dianteisoheptadecanoylphosphatidylserine <-> CO2 + Dianteisoheptadecanoylphosphatidylethanolamine | cytosol | 4.1.1.65 | MR76_RS01465 | -
GramNegativeBiomass auto biomass | 35.5403 H2O + 40.1102 ATP + 0.00309647 NAD + 0.00309647 NADP + 0.00309647 CoA + 0.00309647 FAD + 0.00309647 Pyridoxal phosphate + 0.00309647 S-Adenosyl-L-methionine + 0.219088 L-Glutamate + 0.00309647 Heme + 0.00309647 Mn2+ + 0.50987 Glycine + 0.00309647 Zn2+ + 0.427934 L-Alanine + 0.135407 GTP + 0.285438 L-Lysine + 0.200831 L-Aspartate + 0.00309647 GSH + 0.00309647 Sulfate + 0.246697 L-Arginine + 0.0841036 CTP + 0.219088 L-Glutamine + 0.179456 L-Serine + 0.00309647 TPP + 0.00309647 Cu2+ + 0.127801 L-Methionine + 0.0908319 UTP + 0.00309647 Ca2+ + 0.0472019 L-Tryptophan + 0.154519 L-Phenylalanine + 0.120677 L-Tyrosine + 0.0761465 L-Cysteine + 0.00309647 Tetrahydrofolate + 0.00309647 Cl- + 0.375389 L-Leucine + 0.0225298 dATP + 0.00309647 Putrescine + 0.0792636 L-Histidine + 0.184355 L-Proline + 0.200831 L-Asparagine + 0.00309647 Co2+ + 0.352233 L-Valine + 0.211073 L-Threonine + 0.00309647 Calomide + 0.00309647 10-Formyltetrahydrofolate + 0.00309647 K+ + 0.00309647 Riboflavin + 0.00951828 dGTP + 0.00309647 Mg + 0.00309647 Spermidine + 0.241799 L-Isoleucine + 0.00309647 5-Methyltetrahydrofolate + 0.00951828 dCTP + 0.0225298 TTP + 0.00309647 Siroheme + 0.0250106 Bactoprenyl diphosphate + 0.00309647 Fe2+ + 0.00309647 fe3 + 0.00309647 ACP + 0.00309647 2-Demethylmenaquinone 8 + 0.0250106 core oligosaccharide lipid A + 0.00309647 Menaquinone 8 + 0.010648 phosphatidylethanolamine dioctadecanoyl + 0.010648 Phosphatidylglycerol dioctadecanoyl + 0.00309647 Ubiquinone-8 + 0.0250106 Peptidoglycan polymer (n subunits) + 0.010648 Diisoheptadecanoylphosphatidylethanolamine + 0.010648 Dianteisoheptadecanoylphosphatidylethanolamine + 0.010648 Diisoheptadecanoylphosphatidylglycerol + 0.010648 Dianteisoheptadecanoylphosphatidylglycerol + 0.010648 Stearoylcardiolipin (B. subtilis) + 0.010648 Isoheptadecanoylcardiolipin (B. subtilis) + 0.010648 Anteisoheptadecanoylcardiolipin (B. subtilis) + Protein biosynthesis + DNA replication + RNA transcription -> 40 ADP + 39.9969 Phosphate + 0.484614 PPi + 40 H+ + 0.00309647 Dimethylbenzimidazole + 0.00309647 Cobinamide + Biomass + 0.00309647 apo-ACP + 0.0250106 Peptidoglycan polymer (n-1 subunits) | cytosol | - | - | -
Peptidoglycan subunit synthesis | Undecaprenyl-diphospho-N-acetylmuramoyl--N-acetylglucosamine-L-ala-D-glu-meso-2-6-diaminopimeloyl-D-ala-D-ala + Peptidoglycan polymer (n-1 subunits) -> Bactoprenyl diphosphate + Peptidoglycan polymer (n subunits) | cytosol | - | - | -
anteisoheptadecanoyl-CDPdiacylglycerol:sn-glycerol-3-phosphate 3-phosphatidyltransferase | Glycerol-3-phosphate + CDP-1,2-dianteisoheptadecanoylglycerol <-> CMP + Dianteisoheptadecanoylphosphatidylglycerophosphate | cytosol | 2.7.8.5 | MR76_RS04190 | -
anteisoheptadecanoyl-Phosphatidylglycerophosphate phosphohydrolase | H2O + Dianteisoheptadecanoylphosphatidylglycerophosphate -> Phosphate + H+ + Dianteisoheptadecanoylphosphatidylglycerol | cytosol | 3.1.3.27 | MR76_RS00955 | -
anteisoheptadecanoyl-cardiolipin synthase | 2 Dianteisoheptadecanoylphosphatidylglycerol -> Glycerol + Anteisoheptadecanoylcardiolipin (B. subtilis) | cytosol | - | - | -
Glycerol hydro-lyase | Glycerol -> H2O + Lactaldehyde | cytosol | 4.2.1.30 | - | -
anteisoheptadecanoyl-glycerol-3-phosphate O-acyltransferase | Glycerol-3-phosphate + fa12coa -> CoA + 1-anteisoheptadecanoyl-sn-glycerol 3-phosphate | cytosol | 2.3.1.15 | MR76_RS04605 and MR76_RS02875 | -
12-methyl-tetra-decanoyl-ACP:[acyl-carrier-protein] transferase | CoA + 2 H+ + 12-methyl-tetra-decanoyl-ACP <-> fa4coa + ACP | cytosol | 2.3.1.0 | MR76_RS03760 | -
anteisopentadecanoyl-glycerol-3-phosphate O-acyltransferase | Glycerol-3-phosphate + fa4coa -> CoA + 1-anteisopentadecanoyl-sn-glycerol 3-phosphate | cytosol | 2.3.1.15 | MR76_RS04605 and MR76_RS02875 | -
anteisopentadecanoyl-1-acylglycerol-3-phosphate O-acyltransferase | fa4coa + 1-anteisopentadecanoyl-sn-glycerol 3-phosphate -> CoA + H+ + 1,2-dianteisopentadecanoyl-sn-glycerol 3-phosphate | cytosol | 2.3.1.51 | MR76_RS00165 | -
anteisopentadecanoyl-phosphatidate cytidylyltransferase | CTP + 1,2-dianteisopentadecanoyl-sn-glycerol 3-phosphate <-> PPi + H+ + CDP-1,2-dianteisopentadecanoylglycerol | cytosol | 2.7.7.41 | MR76_RS03635 | -
anteisopentadecanoyl-CDPdiacylglycerol-serine O-phosphatidyltransferase | L-Serine + CDP-1,2-dianteisopentadecanoylglycerol -> CMP + 2 H+ + Dianteisopentadecanoylphosphatidylserine | cytosol | 2.7.8.8 | MR76_RS01460 | -
anteisopentadecanoyl-phosphatidylserine decarboxylase | 2 H+ + Dianteisopentadecanoylphosphatidylserine <-> CO2 + Dianteisopentadecanoylphosphatidylethanolamine | cytosol | 4.1.1.65 | MR76_RS01465 | -
anteisopentadecanoyl-CDPdiacylglycerol:sn-glycerol-3-phosphate 3-phosphatidyltransferase | Glycerol-3-phosphate + CDP-1,2-dianteisopentadecanoylglycerol <-> CMP + Dianteisopentadecanoylphosphatidylglycerophosphate | cytosol | 2.7.8.5 | MR76_RS04190 | -
anteisopentadecanoyl-Phosphatidylglycerophosphate phosphohydrolase | H2O + Dianteisopentadecanoylphosphatidylglycerophosphate -> Phosphate + H+ + Dianteisopentadecanoylphosphatidylglycerol | cytosol | 3.1.3.27 | MR76_RS00955 | -
12-methyl-tridecanoyl-ACP:[acyl-carrier-protein] transferase | CoA + 2 H+ + 12-methyl-tridecanoyl-ACP <-> fa1coa + ACP | cytosol | 2.3.1.0 | MR76_RS03760 | -
isotetradecanoyl-1-acylglycerol-3-phosphate O-acyltransferase | fa1coa + 1-isotetradecanoyl-sn-glycerol 3-phosphate -> CoA + H+ + 1,2-diisotetradecanoyl-sn-glycerol 3-phosphate | cytosol | 2.3.1.51 | MR76_RS00165 | -
isotetradecanoyl-phosphatidate cytidylyltransferase | CTP + 1,2-diisotetradecanoyl-sn-glycerol 3-phosphate <-> PPi + H+ + CDP-1,2-diisotetradecanoylglycerol | cytosol | 2.7.7.41 | MR76_RS03635 | -
isotetradecanoyl-CDPdiacylglycerol-serine O-phosphatidyltransferase | L-Serine + CDP-1,2-diisotetradecanoylglycerol -> CMP + 2 H+ + Diisotetradecanoylphosphatidylserine | cytosol | 2.7.8.8 | MR76_RS01460 | -
isotetradecanoyl-phosphatidylserine decarboxylase | 2 H+ + Diisotetradecanoylphosphatidylserine <-> CO2 + Diisotetradecanoylphosphatidylethanolamine | cytosol | 4.1.1.65 | MR76_RS01465 | -
isotetradecanoyl-CDPdiacylglycerol:sn-glycerol-3-phosphate 3-phosphatidyltransferase | Glycerol-3-phosphate + CDP-1,2-diisotetradecanoylglycerol <-> CMP + Diisotetradecanoylphosphatidylglycerophosphate | cytosol | 2.7.8.5 | MR76_RS04190 | -
isotetradecanoyl-Phosphatidylglycerophosphate phosphohydrolase | H2O + Diisotetradecanoylphosphatidylglycerophosphate -> Phosphate + H+ + Diisotetradecanoylphosphatidylglycerol | cytosol | 3.1.3.27 | MR76_RS00955 | -
isotetradecanoyl-glycerol-3-phosphate O-acyltransferase | Glycerol-3-phosphate + fa1coa -> CoA + 1-isotetradecanoyl-sn-glycerol 3-phosphate | cytosol | 2.3.1.15 | MR76_RS04605 and MR76_RS02875 | -
15-methyl-hexa-decanoyl-ACP:[acyl-carrier-protein] transferase | CoA + 2 H+ + 15-methyl-hexa-decanoyl-ACP <-> fa11coa + ACP | cytosol | 2.3.1.0 | MR76_RS03760 | -
isoheptadecanoyl-glycerol-3-phosphate O-acyltransferase | Glycerol-3-phosphate + fa11coa -> CoA + 1-isoheptadecanoyl-sn-glycerol 3-phosphate | cytosol | 2.3.1.15 | MR76_RS04605 and MR76_RS02875 | -
isoheptadecanoyl-1-acylglycerol-3-phosphate O-acyltransferase | fa11coa + 1-isoheptadecanoyl-sn-glycerol 3-phosphate -> CoA + H+ + 1,2-diisoheptadecanoyl-sn-glycerol 3-phosphate | cytosol | 2.3.1.51 | MR76_RS00165 | -
isoheptadecanoyl-phosphatidate cytidylyltransferase | CTP + 1,2-diisoheptadecanoyl-sn-glycerol 3-phosphate <-> PPi + H+ + CDP-1,2-diisoheptadecanoylglycerol | cytosol | 2.7.7.41 | MR76_RS03635 | -
isoheptadecanoyl-CDPdiacylglycerol-serine O-phosphatidyltransferase | L-Serine + CDP-1,2-diisoheptadecanoylglycerol -> CMP + 2 H+ + Diisoheptadecanoylphosphatidylserine | cytosol | 2.7.8.8 | MR76_RS01460 | -
isoheptadecanoyl-phosphatidylserine decarboxylase | 2 H+ + Diisoheptadecanoylphosphatidylserine <-> CO2 + Diisoheptadecanoylphosphatidylethanolamine | cytosol | 4.1.1.65 | MR76_RS01465 | -
isoheptadecanoyl-CDPdiacylglycerol:sn-glycerol-3-phosphate 3-phosphatidyltransferase | Glycerol-3-phosphate + CDP-1,2-diisoheptadecanoylglycerol <-> CMP + Diisoheptadecanoylphosphatidylglycerophosphate | cytosol | 2.7.8.5 | MR76_RS04190 | -
isoheptadecanoyl-Phosphatidylglycerophosphate phosphohydrolase | H2O + Diisoheptadecanoylphosphatidylglycerophosphate -> Phosphate + H+ + Diisoheptadecanoylphosphatidylglycerol | cytosol | 3.1.3.27 | MR76_RS00955 | -
isoheptadecanoyl-cardiolipin synthase | 2 Diisoheptadecanoylphosphatidylglycerol -> Glycerol + Isoheptadecanoylcardiolipin (B. subtilis) | cytosol | - | - | -
14-methyl-pentadecanoyl-ACP:[acyl-carrier-protein] transferase | CoA + 2 H+ + 14-methyl-pentadecanoyl-ACP <-> fa6coa + ACP | cytosol | 2.3.1.0 | MR76_RS03760 | -
isohexadecanoyl-1-acylglycerol-3-phosphate O-acyltransferase | fa6coa + 1-isohexadecanoyl-sn-glycerol 3-phosphate -> CoA + H+ + 1,2-diisohexadecanoyl-sn-glycerol 3-phosphate | cytosol | 2.3.1.51 | MR76_RS00165 | -
isohexadecanoyl-phosphatidate cytidylyltransferase | CTP + 1,2-diisohexadecanoyl-sn-glycerol 3-phosphate <-> PPi + H+ + CDP-1,2-diisohexadecanoylglycerol | cytosol | 2.7.7.41 | MR76_RS03635 | -
isohexadecanoyl-CDPdiacylglycerol-serine O-phosphatidyltransferase | L-Serine + CDP-1,2-diisohexadecanoylglycerol -> CMP + 2 H+ + Diisohexadecanoylphosphatidylserine | cytosol | 2.7.8.8 | MR76_RS01460 | -
isohexadecanoyl-phosphatidylserine decarboxylase | 2 H+ + Diisohexadecanoylphosphatidylserine <-> CO2 + Diisohexadecanoylphosphatidylethanolamine | cytosol | 4.1.1.65 | MR76_RS01465 | -
isohexadecanoyl-CDPdiacylglycerol:sn-glycerol-3-phosphate 3-phosphatidyltransferase | Glycerol-3-phosphate + CDP-1,2-diisohexadecanoylglycerol <-> CMP + Diisohexadecanoylphosphatidylglycerophosphate | cytosol | 2.7.8.5 | MR76_RS04190 | -
isohexadecanoyl-Phosphatidylglycerophosphate phosphohydrolase | H2O + Diisohexadecanoylphosphatidylglycerophosphate -> Phosphate + H+ + Diisohexadecanoylphosphatidylglycerol | cytosol | 3.1.3.27 | MR76_RS00955 | -
isohexadecanoyl-glycerol-3-phosphate O-acyltransferase | Glycerol-3-phosphate + fa6coa -> CoA + 1-isohexadecanoyl-sn-glycerol 3-phosphate | cytosol | 2.3.1.15 | MR76_RS04605 and MR76_RS02875 | -
3-methylbutanoyl-CoA:[acyl-carrier-protein] transferase | Isovaleryl-CoA + ACP <-> CoA + H+ + isovaleryl-ACP | cytosol | 2.3.1.0 | MR76_RS03760 | -
3-methylbutanoyl-ACP:malonyl-[acyl-carrier-protein] C-acyltransferase (decarboxylating) | Malonyl-acyl-carrierprotein- + isovaleryl-ACP -> CO2 + ACP + 5-methyl-3-oxo-hexanoyl-ACP | cytosol | 2.3.1.0 | MR76_RS02870 and MR76_RS01060 | -
5-methyl-3-oxo-hexanoyl-ACP:NADP+ oxidoreductase | NADPH + H+ + 5-methyl-3-oxo-hexanoyl-ACP <-> NADP + 5-methyl-3-hydroxy-hexanoyl-ACP | cytosol | 1.1.1.0 | MR76_RS01880 and MR76_RS01930 | -
5-methyl-3-hydroxy-hexanoyl-ACP hydro-lyase | 5-methyl-3-hydroxy-hexanoyl-ACP -> H2O + 5-methyl-trans-hex-2-enoyl-ACP | cytosol | 4.2.1.0 | - | -
5-methyl-trans-hex-2-enoyl-ACP:NAD+ oxidoreductase (A-specific) | NADH + H+ + 5-methyl-trans-hex-2-enoyl-ACP -> NAD + 5-methyl-hexanoyl-ACP | cytosol | 1.3.1.0 | MR76_RS01330 | -
5-methyl-hexanoyl-ACP:malonyl-[acyl-carrier-protein] C-acyltransferase (decarboxylating) | Malonyl-acyl-carrierprotein- + 5-methyl-hexanoyl-ACP -> CO2 + ACP + 7-methyl-3-oxo-octanoyl-ACP | cytosol | 2.3.1.0 | MR76_RS02870 and MR76_RS01060 | -
7-methyl-3-oxo-octanoyl-ACP:NADP+ oxidoreductase | NADPH + H+ + 7-methyl-3-oxo-octanoyl-ACP <-> NADP + 7-methyl-3-hydroxy-octanoyl-ACP | cytosol | 1.1.1.0 | MR76_RS01880 and MR76_RS01930 | -
7-methyl-3-hydroxy-octanoyl-ACP hydro-lyase | 7-methyl-3-hydroxy-octanoyl-ACP -> H2O + 7-methyl-trans-oct-2-enoyl-ACP | cytosol | 4.2.1.0 | - | -
7-methyl-trans-oct-2-enoyl-ACP:NAD+ oxidoreductase (A-specific) | NADH + H+ + 7-methyl-trans-oct-2-enoyl-ACP -> NAD + 7-methyl-octanoyl-ACP | cytosol | 1.3.1.0 | MR76_RS01330 | -
7-methyl-octanoyl-ACP:malonyl-[acyl-carrier-protein] C-acyltransferase (decarboxylating) | Malonyl-acyl-carrierprotein- + 7-methyl-octanoyl-ACP -> CO2 + ACP + 9-methyl-3-oxo-decanoyl-ACP | cytosol | 2.3.1.0 | MR76_RS02870 and MR76_RS01060 | -
9-methyl-3-oxo-decanoyl-ACP:NADP+ oxidoreductase | NADPH + H+ + 9-methyl-3-oxo-decanoyl-ACP <-> NADP + 9-methyl-3-hydroxy-decanoyl-ACP | cytosol | 1.1.1.0 | MR76_RS01880 and MR76_RS01930 | -
9-methyl-3-hydroxy-decanoyl-ACP hydro-lyase | 9-methyl-3-hydroxy-decanoyl-ACP -> H2O + 9-methyl-trans-dec-2-enoyl-ACP | cytosol | 4.2.1.0 | - | -
9-methyl-trans-dec-2-enoyl-ACP:NAD+ oxidoreductase (A-specific) | NADH + H+ + 9-methyl-trans-dec-2-enoyl-ACP -> NAD + 9-methyl-decanoyl-ACP | cytosol | 1.3.1.0 | MR76_RS01330 | -
9-methyl-decanoyl-ACP:malonyl-[acyl-carrier-protein] C-acyltransferase (decarboxylating) | Malonyl-acyl-carrierprotein- + 9-methyl-decanoyl-ACP -> CO2 + ACP + 11-methyl-3-oxo-dodecanoyl-ACP | cytosol | 2.3.1.0 | MR76_RS02870 and MR76_RS01060 | -
11-methyl-3-oxo-dodecanoyl-ACP:NADP+ oxidoreductase | NADPH + H+ + 11-methyl-3-oxo-dodecanoyl-ACP <-> NADP + 11-methyl-3-hydroxy-dodecanoyl-ACP | cytosol | 1.1.1.0 | MR76_RS01880 and MR76_RS01930 | -
11-methyl-3-hydroxy-dodecanoyl-ACP hydro-lyase | 11-methyl-3-hydroxy-dodecanoyl-ACP -> H2O + 11-methyl-trans-dodec-2-enoyl-ACP | cytosol | 4.2.1.0 | - | -
11-methyl-trans-dodec-2-enoyl-ACP:NAD+ oxidoreductase (A-specific) | NADH + H+ + 11-methyl-trans-dodec-2-enoyl-ACP -> NAD + 11-methyl-dodecanoyl-ACP | cytosol | 1.3.1.0 | MR76_RS01330 | -
11-methyl-dodecanoyl-ACP:malonyl-[acyl-carrier-protein] C-acyltransferase (decarboxylating) | Malonyl-acyl-carrierprotein- + 11-methyl-dodecanoyl-ACP -> CO2 + ACP + 13-methyl-3-oxo-tetra-decanoyl-ACP | cytosol | 2.3.1.0 | MR76_RS02870 and MR76_RS01060 | -
13-methyl-3-oxo-tetra-decanoyl-ACP:NADP+ oxidoreductase | NADPH + H+ + 13-methyl-3-oxo-tetra-decanoyl-ACP <-> NADP + 13-methyl-3-hydroxy-tetra-decanoyl-ACP | cytosol | 1.1.1.0 | MR76_RS01880 and MR76_RS01930 | -
13-methyl-3-hydroxy-tetra-decanoyl-ACP hydro-lyase | 13-methyl-3-hydroxy-tetra-decanoyl-ACP -> H2O + 13-methyl-trans-tetra-dec-2-enoyl-ACP | cytosol | 4.2.1.0 | - | -
13-methyl-trans-tetra-dec-2-enoyl-ACP:NAD+ oxidoreductase (A-specific) | NADH + H+ + 13-methyl-trans-tetra-dec-2-enoyl-ACP -> NAD + 13-methyl-tetra-decanoyl-ACP | cytosol | 1.3.1.0 | MR76_RS01330 | -
13-methyl-tetra-decanoyl-ACP:malonyl-[acyl-carrier-protein] C-acyltransferase (decarboxylating) | Malonyl-acyl-carrierprotein- + 13-methyl-tetra-decanoyl-ACP -> CO2 + ACP + 15-methyl-3-oxo-hexa-decanoyl-ACP | cytosol | 2.3.1.0 | MR76_RS02870 and MR76_RS01060 | -
15-methyl-3-oxo-hexa-decanoyl-ACP:NADP+ oxidoreductase | NADPH + H+ + 15-methyl-3-oxo-hexa-decanoyl-ACP <-> NADP + 15-methyl-3-hydroxy-hexa-decanoyl-ACP | cytosol | 1.1.1.0 | MR76_RS01880 and MR76_RS01930 | -
15-methyl-3-hydroxy-hexa-decanoyl-ACP hydro-lyase | 15-methyl-3-hydroxy-hexa-decanoyl-ACP -> H2O + 15-methyl-trans-hexa-dec-2-enoyl-ACP | cytosol | 4.2.1.0 | - | -
15-methyl-trans-hexa-dec-2-enoyl-ACP:NAD+ oxidoreductase (A-specific) | NADH + H+ + 15-methyl-trans-hexa-dec-2-enoyl-ACP -> NAD + 15-methyl-hexa-decanoyl-ACP | cytosol | 1.3.1.0 | MR76_RS01330 | -
4-methyl-3-oxo-pentanoyl-ACP:NADP+ oxidoreductase | NADPH + H+ + 4-methyl-3-oxo-pentanoyl-ACP <-> NADP + 4-methyl-3-hydroxy-pentanoyl-ACP | cytosol | 1.1.1.0 | MR76_RS01880 and MR76_RS01930 | -
4-methyl-3-oxo-hexanoyl-ACP:NADP+ oxidoreductase | NADPH + H+ + 4-methyl-3-oxo-hexanoyl-ACP <-> NADP + 4-methyl-3-hydroxy-hexanoyl-ACP | cytosol | 1.1.1.0 | MR76_RS01880 and MR76_RS01930 | -
4-methyl-3-hydroxy-hexanoyl-ACP hydro-lyase | 4-methyl-3-hydroxy-hexanoyl-ACP -> H2O + 4-methyl-trans-hex-2-enoyl-ACP | cytosol | 4.2.1.0 | - | -
4-methyl-trans-hex-2-enoyl-ACP:NAD+ oxidoreductase (A-specific) | NADH + H+ + 4-methyl-trans-hex-2-enoyl-ACP -> NAD + 4-methyl-hexanoyl-ACP | cytosol | 1.3.1.0 | MR76_RS01330 | -
4-methyl-hexanoyl-ACP:malonyl-[acyl-carrier-protein] C-acyltransferase (decarboxylating) | Malonyl-acyl-carrierprotein- + 4-methyl-hexanoyl-ACP -> CO2 + ACP + 6-methyl-3-oxo-octanoyl-ACP | cytosol | 2.3.1.0 | MR76_RS02870 and MR76_RS01060 | -
6-methyl-3-oxo-octanoyl-ACP:NADP+ oxidoreductase | NADPH + H+ + 6-methyl-3-oxo-octanoyl-ACP <-> NADP + 6-methyl-3-hydroxy-octanoyl-ACP | cytosol | 1.1.1.0 | MR76_RS01880 and MR76_RS01930 | -
6-methyl-3-hydroxy-octanoyl-ACP hydro-lyase | 6-methyl-3-hydroxy-octanoyl-ACP -> H2O + 6-methyl-trans-oct-2-enoyl-ACP | cytosol | 4.2.1.0 | - | -
6-methyl-trans-oct-2-enoyl-ACP:NAD+ oxidoreductase (A-specific) | NADH + H+ + 6-methyl-trans-oct-2-enoyl-ACP -> NAD + 6-methyl-octanoyl-ACP | cytosol | 1.3.1.0 | MR76_RS01330 | -
6-methyl-octanoyl-ACP:malonyl-[acyl-carrier-protein] C-acyltransferase (decarboxylating) | Malonyl-acyl-carrierprotein- + 6-methyl-octanoyl-ACP -> CO2 + ACP + 8-methyl-3-oxo-decanoyl-ACP | cytosol | 2.3.1.0 | MR76_RS02870 and MR76_RS01060 | -
8-methyl-3-oxo-decanoyl-ACP:NADP+ oxidoreductase | NADPH + H+ + 8-methyl-3-oxo-decanoyl-ACP <-> NADP + 8-methyl-3-hydroxy-decanoyl-ACP | cytosol | 1.1.1.0 | MR76_RS01880 and MR76_RS01930 | -
8-methyl-3-hydroxy-decanoyl-ACP hydro-lyase | 8-methyl-3-hydroxy-decanoyl-ACP -> H2O + 8-methyl-trans-dec-2-enoyl-ACP | cytosol | 4.2.1.0 | - | -
8-methyl-trans-dec-2-enoyl-ACP:NAD+ oxidoreductase (A-specific) | NADH + H+ + 8-methyl-trans-dec-2-enoyl-ACP -> NAD + 8-methyl-decanoyl-ACP | cytosol | 1.3.1.0 | MR76_RS01330 | -
8-methyl-decanoyl-ACP:malonyl-[acyl-carrier-protein] C-acyltransferase (decarboxylating) | Malonyl-acyl-carrierprotein- + 8-methyl-decanoyl-ACP -> CO2 + ACP + 10-methyl-3-oxo-dodecanoyl-ACP | cytosol | 2.3.1.0 | MR76_RS02870 and MR76_RS01060 | -
10-methyl-3-oxo-dodecanoyl-ACP:NADP+ oxidoreductase | NADPH + H+ + 10-methyl-3-oxo-dodecanoyl-ACP <-> NADP + 10-methyl-3-hydroxy-dodecanoyl-ACP | cytosol | 1.1.1.0 | MR76_RS01880 and MR76_RS01930 | -
10-methyl-3-hydroxy-dodecanoyl-ACP hydro-lyase | 10-methyl-3-hydroxy-dodecanoyl-ACP -> H2O + 10-methyl-trans-dodec-2-enoyl-ACP | cytosol | 4.2.1.0 | - | -
10-methyl-trans-dodec-2-enoyl-ACP:NAD+ oxidoreductase (A-specific) | NADH + H+ + 10-methyl-trans-dodec-2-enoyl-ACP -> NAD + 10-methyl-dodecanoyl-ACP | cytosol | 1.3.1.0 | MR76_RS01330 | -
10-methyl-dodecanoyl-ACP:malonyl-[acyl-carrier-protein] C-acyltransferase (decarboxylating) | Malonyl-acyl-carrierprotein- + 10-methyl-dodecanoyl-ACP -> CO2 + ACP + 12-methyl-3-oxo-tetra-decanoyl-ACP | cytosol | 2.3.1.0 | MR76_RS02870 and MR76_RS01060 | -
12-methyl-3-oxo-tetra-decanoyl-ACP:NADP+ oxidoreductase | NADPH + H+ + 12-methyl-3-oxo-tetra-decanoyl-ACP <-> NADP + 12-methyl-3-hydroxy-tetra-decanoyl-ACP | cytosol | 1.1.1.0 | MR76_RS01880 and MR76_RS01930 | -
12-methyl-3-hydroxy-tetra-decanoyl-ACP hydro-lyase | 12-methyl-3-hydroxy-tetra-decanoyl-ACP -> H2O + 12-methyl-trans-tetra-dec-2-enoyl-ACP | cytosol | 4.2.1.0 | - | -
12-methyl-trans-tetra-dec-2-enoyl-ACP:NAD+ oxidoreductase (A-specific) | NADH + H+ + 12-methyl-trans-tetra-dec-2-enoyl-ACP -> NAD + 12-methyl-tetra-decanoyl-ACP | cytosol | 1.3.1.0 | MR76_RS01330 | -
12-methyl-tetra-decanoyl-ACP:malonyl-[acyl-carrier-protein] C-acyltransferase (decarboxylating) | Malonyl-acyl-carrierprotein- + 12-methyl-tetra-decanoyl-ACP -> CO2 + ACP + 14-methyl-3-oxo-hexa-decanoyl-ACP | cytosol | 2.3.1.0 | MR76_RS02870 and MR76_RS01060 | -
14-methyl-3-oxo-hexa-decanoyl-ACP:NADP+ oxidoreductase | NADPH + H+ + 14-methyl-3-oxo-hexa-decanoyl-ACP <-> NADP + 14-methyl-3-hydroxy-hexa-decanoyl-ACP | cytosol | 1.1.1.0 | MR76_RS01880 and MR76_RS01930 | -
14-methyl-3-hydroxy-hexa-decanoyl-ACP hydro-lyase | 14-methyl-3-hydroxy-hexa-decanoyl-ACP -> H2O + 14-methyl-trans-hexa-dec-2-enoyl-ACP | cytosol | 4.2.1.0 | - | -
14-methyl-trans-hexa-dec-2-enoyl-ACP:NAD+ oxidoreductase (A-specific) | NADH + H+ + 14-methyl-trans-hexa-dec-2-enoyl-ACP -> NAD + 14-methyl-hexa-decanoyl-ACP | cytosol | 1.3.1.0 | MR76_RS01330 | -
DNA replication | -> DNA replication | cytosol | - | MR76_RS02150 and MR76_RS01145 and MR76_RS03940 and MR76_RS01335 and MR76_RS01310 and MR76_RS04545 and MR76_RS02720 and MR76_RS00300 and MR76_RS03505 and MR76_RS00890 and MR76_RS01585 and MR76_RS01540 and MR76_RS01360 | -
aminopeptidase | H2O + gly-asp-L <-> Glycine + L-Aspartate | cytosol | 3.4.13.18 | MR76_RS04135 or MR76_RS03210 | -
Gly-Phe aminopeptidase | H2O + Gly-Phe <-> Glycine + L-Phenylalanine | cytosol | 3.4.11.2 | MR76_RS04135 or MR76_RS03210 | -
aminopeptidase | H2O + L-alanylglycine <-> Glycine + L-Alanine | cytosol | 3.4.13.18 | MR76_RS04135 or MR76_RS03210 | -
Gly-Try aminopeptidase | H2O + Gly-Tyr <-> Glycine + L-Tyrosine | cytosol | 3.4.11.2 | MR76_RS04135 or MR76_RS03210 | -
aminopeptidase | H2O + Gly-Gln <-> Glycine + L-Glutamine | cytosol | 3.4.13.18 | MR76_RS04135 or MR76_RS03210 | -
Gly-Cys aminopeptidase | H2O + Gly-Cys <-> Glycine + L-Cysteine | cytosol | 3.4.11.2 | MR76_RS04135 or MR76_RS03210 | -
methionyl aminopeptidase | H2O + gly-glu-L <-> L-Glutamate + Glycine | cytosol | - | MR76_RS04135 or MR76_RS03210 | -
10-Formyltetrahydrofolate:L-glutamate ligase (ADP-forming) | ATP + L-Glutamate + 10-Formyltetrahydrofolate -> ADP + Phosphate + H+ + 10-Formyl-THF-L-glutamate | cytosol | 6.3.2.12, 6.3.2.17 | MR76_RS01765 | -
methionyl aminopeptidase | H2O + ala-L-glu-L <-> L-Glutamate + L-Alanine | cytosol | - | MR76_RS04135 or MR76_RS03210 | -
4-Hydroxy-L-glutamate:2-oxoglutarate aminotransferase | 2-Oxoglutarate + 4-Hydroxy-L-glutamate <-> L-Glutamate + 4-Hydroxy-2-oxoglutarate | cytosol | 2.6.1.23 | MR76_RS01640 | -
methionyl aminopeptidase | H2O + ala-L-Thr-L <-> L-Alanine + L-Threonine | cytosol | - | MR76_RS04135 or MR76_RS03210 | -
aminopeptidase | H2O + Ala-Gln <-> L-Alanine + L-Glutamine | cytosol | 3.4.13.18 | MR76_RS04135 or MR76_RS03210 | -
aminopeptidase | H2O + ala-L-asp-L <-> L-Alanine + L-Aspartate | cytosol | 3.4.13.18 | MR76_RS04135 or MR76_RS03210 | -
aminopeptidase | H2O + Ala-His <-> L-Alanine + L-Histidine | cytosol | 3.4.13.18 | MR76_RS04135 or MR76_RS03210 | -
methionyl aminopeptidase | H2O + H+ + met-L-ala-L <-> L-Alanine + L-Methionine | cytosol | - | MR76_RS04135 or MR76_RS03210 | -
aminopeptidase | H2O + Gly-Met <-> Glycine + L-Methionine | cytosol | 3.4.13.18 | MR76_RS04135 or MR76_RS03210 | -
Gly-Leu aminopeptidase | H2O + Gly-Leu <-> Glycine + L-Leucine | cytosol | 3.4.11.2 | MR76_RS04135 or MR76_RS03210 | -
methionyl aminopeptidase | H2O + gly-asn-L <-> Glycine + L-Asparagine | cytosol | - | MR76_RS04135 or MR76_RS03210 | -
Threonine dehydrogenase | NADH + Acetate + Glycine + 2 H+ -> H2O + NAD + L-Threonine | cytosol | - | - | -
para-aminobenzoate synthetase component II | L-Glutamine + Chorismate -> Pyruvate + L-Glutamate + H+ + ABEE | cytosol | - | - | -
2-Acetolactate pyruvate-lyase (carboxylating) | Pyruvate + 2-Hydroxyethyl-ThPP -> TPP + ALCTT | cytosol | 2.2.1.6 | - | -
NAD kinase (dTTP) | NAD + TTP <-> NADP + H+ + dTDP | cytosol | 2.7.1.23 | MR76_RS03770 | -
methionyl aminopeptidase | H2O + gly-pro-L -> Glycine + L-Proline | cytosol | - | MR76_RS04135 or MR76_RS03210 | -
NCAIR synthetase and NCAIR mutase | ATP + H2CO3 + AIR -> ADP + Phosphate + H+ + 5'-Phosphoribosyl-4-carboxy-5-aminoimidazole | cytosol | - | MR76_RS04015 and MR76_RS00455 | -
14-methyl-trans-pentadec-2-enoyl-ACP:NAD+ oxidoreductase (A-specific) | NADH + H+ + 14-methyl-trans-pentadec-2-enoyl-ACP -> NAD + 14-methyl-pentadecanoyl-ACP | cytosol | 1.3.1.0 | MR76_RS01330 | -
4-amino-5-hydroxymethyl-2-methylpyrimidine synthetase | H2O + AIR <-> 0.5 O2 + Phosphate + H+ + Glycolaldehyde + Toxopyrimidine | cytosol | - | MR76_RS01375 | -
Acetyl-CoA:carbon-dioxide ligase (ADP-forming) | Acetyl-CoA + Carboxybiotin-carboxyl-carrier protein -> Malonyl-CoA + Holo-[carboxylase] | cytosol | 6.4.1.2 | MR76_RS02210 | -
10-methyl-trans-undec-2-enoyl-ACP:NAD+ oxidoreductase (A-specific) | NADH + H+ + 10-methyl-trans-undec-2-enoyl-ACP -> NAD + 10-methyl-undecanoyl-ACP | cytosol | 1.3.1.0 | MR76_RS01330 | -
10-methyl-undecanoyl-ACP:malonyl-[acyl-carrier-protein] C-acyltransferase (decarboxylating) | Malonyl-acyl-carrierprotein- + 10-methyl-undecanoyl-ACP -> CO2 + ACP + 12-methyl-3-oxo-tridecanoyl-ACP | cytosol | 2.3.1.0 | MR76_RS02870 and MR76_RS01060 | -
12-methyl-3-oxo-tridecanoyl-ACP:NADP+ oxidoreductase | NADPH + H+ + 12-methyl-3-oxo-tridecanoyl-ACP <-> NADP + 12-methyl-3-hydroxy-tridecanoyl-ACP | cytosol | 1.1.1.0 | MR76_RS01880 and MR76_RS01930 | -
6-methyl-trans-hept-2-enoyl-ACP:NAD+ oxidoreductase (A-specific) | NADH + H+ + 6-methyl-trans-hept-2-enoyl-ACP -> NAD + 6-methyl-heptanoyl-ACP | cytosol | 1.3.1.0 | MR76_RS01330 | -
6-methyl-heptanoyl-ACP:malonyl-[acyl-carrier-protein] C-acyltransferase (decarboxylating) | Malonyl-acyl-carrierprotein- + 6-methyl-heptanoyl-ACP -> CO2 + ACP + 8-methyl-3-oxo-nonanoyl-ACP | cytosol | 2.3.1.0 | MR76_RS02870 and MR76_RS01060 | -
8-methyl-3-oxo-nonanoyl-ACP:NADP+ oxidoreductase | NADPH + H+ + 8-methyl-3-oxo-nonanoyl-ACP <-> NADP + 8-methyl-3-hydroxy-nonanoyl-ACP | cytosol | 1.1.1.0 | MR76_RS01880 and MR76_RS01930 | -
guanylate kinase (GMP:dATP) | H+ + dATP + GMP <-> GDP + dADP | cytosol | - | MR76_RS03405 | -
RNA transcription | -> RNA transcription | cytosol | - | MR76_RS04315 and MR76_RS04490 and MR76_RS02910 and MR76_RS00800 and MR76_RS04080 and MR76_RS01545 and MR76_RS00805 and MR76_RS02935 and MR76_RS02335 | -
Ferrocytochrome-c:oxygen oxidoreductase | O2 + 4 H+ + 4 Cytochrome c2+ <-> 2 H2O + 4 Cytochrome c3+ | cytosol | 1.7.2.1, 1.9.3.1 | MR76_RS03910 or MR76_RS03915 or MR76_RS04615 | -
aminopeptidase | H2O + Ala-Leu -> L-Alanine + L-Leucine | cytosol | 3.4.13.18 | MR76_RS04135 or MR76_RS03210 | -
2-octaprenyl-6-methoxyphenol hydroxylase | O2 + 2-Octaprenyl-6-methoxyphenol -> H2O + 2-Octaprenyl-6-methoxy-1,4-benzoquinone | cytosol | - | MR76_RS04570 | -
Protein biosynthesis | -> Protein biosynthesis | cytosol | - | MR76_RS02475 and MR76_RS00680 and MR76_RS00750 and MR76_RS02470 and MR76_RS01760 and MR76_RS04505 and MR76_RS00265 and MR76_RS03975 and MR76_RS02960 and MR76_RS02990 and MR76_RS03020 and MR76_RS02930 and MR76_RS00790 and MR76_RS02980 and MR76_RS03030 and MR76_RS00595 and MR76_RS00620 and MR76_RS00615 and MR76_RS00355 and MR76_RS01320 and MR76_RS02995 and MR76_RS03470 and MR76_RS00745 and MR76_RS00695 and MR76_RS02715 and MR76_RS02880 and MR76_RS00485 and MR76_RS03765 and MR76_RS02925 and MR76_RS00995 and MR76_RS03460 and MR76_RS03355 and MR76_RS03025 and MR76_RS02970 and MR76_RS00795 and MR76_RS03010 and MR76_RS04495 and MR76_RS02985 and MR76_RS04585 and MR76_RS03465 and MR76_RS04000 and MR76_RS03900 and MR76_RS03375 and MR76_RS03005 and MR76_RS00160 and MR76_RS03050 and MR76_RS04250 and MR76_RS03040 and MR76_RS00785 and MR76_RS03970 and MR76_RS01395 and MR76_RS01080 and MR76_RS02945 and MR76_RS02965 and MR76_RS04590 and MR76_RS03000 and MR76_RS01665 and MR76_RS03045 and MR76_RS03555 and MR76_RS00610 and MR76_RS02190 and MR76_RS02975 and MR76_RS01985 and MR76_RS03055 and MR76_RS02940 and MR76_RS03015 and MR76_RS02430 and MR76_RS02435 and MR76_RS00925 and MR76_RS03035 and MR76_RS01510 and MR76_RS02580 and MR76_RS00235 | -
3-Oxooctodecanoyl-ACP:malonyl-[acyl-carrier-protein] C-acyltransferase (decarboxylating) | hexadecanoyl-acp + Malonyl-acyl-carrierprotein- -> CO2 + ACP + 3-Oxooctodecanoyl-ACP | cytosol | 2.3.1.0 | MR76_RS02870 and MR76_RS01060 | -
3-Hydroxyoctodecanoyl-ACP:NADP+ oxidoreductase | NADPH + H+ + 3-Oxooctodecanoyl-ACP <-> NADP + 3-Hydroxyoctodecanoyl-ACP | cytosol | 1.1.1.0 | MR76_RS01880 and MR76_RS01930 | -
rxn04132 | H2O + 5-Hydroxyisourate -> CO2 + H+ + (R)-Allantoin | cytosol | - | - | -
4-methyl-trans-pent-2-enoyl-ACP:NAD+ oxidoreductase (A-specific) | NADH + H+ + 4-methyl-trans-pent-2-enoyl-ACP -> NAD + 4-methyl-pentanoyl-ACP | cytosol | 1.3.1.0 | MR76_RS01330 | -
4-methyl-pentanoyl-ACP:malonyl-[acyl-carrier-protein] C-acyltransferase (decarboxylating) | Malonyl-acyl-carrierprotein- + 4-methyl-pentanoyl-ACP -> CO2 + ACP + 6-methyl-3-oxo-heptanoyl-ACP | cytosol | 2.3.1.0 | MR76_RS02870 and MR76_RS01060 | -
6-methyl-3-oxo-heptanoyl-ACP:NADP+ oxidoreductase | NADPH + H+ + 6-methyl-3-oxo-heptanoyl-ACP <-> NADP + 6-methyl-3-hydroxy-heptanoyl-ACP | cytosol | 1.1.1.0 | MR76_RS01880 and MR76_RS01930 | -
12-methyl-trans-tridec-2-enoyl-ACP:NAD+ oxidoreductase (A-specific) | NADH + H+ + 12-methyl-trans-tridec-2-enoyl-ACP -> NAD + 12-methyl-tridecanoyl-ACP | cytosol | 1.3.1.0 | MR76_RS01330 | -
12-methyl-tridecanoyl-ACP:malonyl-[acyl-carrier-protein] C-acyltransferase (decarboxylating) | Malonyl-acyl-carrierprotein- + 12-methyl-tridecanoyl-ACP -> CO2 + ACP + 14-methyl-3-oxo-pentadecanoyl-ACP | cytosol | 2.3.1.0 | MR76_RS02870 and MR76_RS01060 | -
14-methyl-3-oxo-pentadecanoyl-ACP:NADP+ oxidoreductase | NADPH + H+ + 14-methyl-3-oxo-pentadecanoyl-ACP <-> NADP + 14-methyl-3-hydroxy-pentadecanoyl-ACP | cytosol | 1.1.1.0 | MR76_RS01880 and MR76_RS01930 | -
glycerol-3-phosphate: acyl-coa acyltransferase (16:0) | H+ + Glycerol-3-phosphate + Palmitoyl-CoA -> CoA + 1-hexadecanoyl-sn-glycerol 3-phosphate | cytosol | 2.3.1.15 | MR76_RS04605 and MR76_RS02875 | -
palmitoyl-1-acylglycerol-3-phosphate O-acyltransferase | Palmitoyl-CoA + 1-hexadecanoyl-sn-glycerol 3-phosphate -> CoA + 1,2-dihexadecanoyl-sn-glycerol 3-phosphate | cytosol | 2.3.1.51 | MR76_RS00165 | -
Dihydrolipoamide:NAD+ oxidoreductase | NAD + Dihydrolipoamide <-> NADH + H+ + Lipoamide | cytosol | 1.8.1.4 | MR76_RS02600 | -
8-methyl-trans-non-2-enoyl-ACP:NAD+ oxidoreductase (A-specific) | NADH + H+ + 8-methyl-trans-non-2-enoyl-ACP -> NAD + 8-methyl-nonanoyl-ACP | cytosol | 1.3.1.0 | MR76_RS01330 | -
8-methyl-nonanoyl-ACP:malonyl-[acyl-carrier-protein] C-acyltransferase (decarboxylating) | Malonyl-acyl-carrierprotein- + 8-methyl-nonanoyl-ACP -> CO2 + ACP + 10-methyl-3-oxo-undecanoyl-ACP | cytosol | 2.3.1.0 | MR76_RS02870 and MR76_RS01060 | -
10-methyl-3-oxo-undecanoyl-ACP:NADP+ oxidoreductase | NADPH + H+ + 10-methyl-3-oxo-undecanoyl-ACP <-> NADP + 10-methyl-3-hydroxy-undecanoyl-ACP | cytosol | 1.1.1.0 | MR76_RS01880 and MR76_RS01930 | -
rxn04133 | H2O + 5-Hydroxyisourate -> CO2 + H+ + Allantoin | cytosol | - | - | -
hydrogen peroxide reductase (thioredoxin) | H2O2 + trdrd -> 2 H2O + trdox | cytosol | 1.11.1.- | MR76_RS03805 | -
protein-dithiol:NADP+ oxidoreductase | NADP + Protein dithiol <-> NADPH + H+ + Protein disulfide | cytosol | 1.8.1.8 | MR76_RS04155 | -
trans-Octodec-2-enoyl-ACP:NAD+ oxidoreductase (A-specific) | NADH + H+ + trans-Octodec-2-enoyl-ACP -> NAD + Octodecanoyl-ACP | cytosol | 1.3.1.0 | MR76_RS01330 | -
rxn00050 | 2 Hydantoin-propionate -> O2 + 2 H+ + 2 4-Imidazolone-5-propanoate | cytosol | 1.14.13.- | - | -
rxn12060 | 2 S-Adenosyl-homocysteine + 2 H+ + Theophylline -> 2 S-Adenosyl-L-methionine + XAN | cytosol | - | - | -
Spermidine synthase | S-Adenosyl-L-methionine + Putrescine -> CO2 + 5-Methylthioadenosine + Spermidine | cytosol | - | - | -
S-Adenosyl-L-methionine hydrolase | H+ + 5-Methylthioadenosine + L-Homoserine -> H2O + S-Adenosyl-L-methionine | cytosol | 3.3.1.2 | - | -
menaquinone biosynthesis protein-related | 2-Oxoglutarate + H+ + Isochorismate -> CO2 + Pyruvate + SHCHC | cytosol | 2.5.1.64, 4.1.1.71, 4.1.3.- | - | -
5-formyltetrahydrofolate cyclo-ligase | 2 H2O + ATP + 10-Formyltetrahydrofolate -> O2 + ADP + Phosphate + H+ + 5-Methyltetrahydrofolate | cytosol | - | - | -
Adenosine 3',5'-bisphosphate 3'-phosphohydrolase | H2O + Adenosine 3-5-bisphosphate -> Phosphate + AMP | cytosol | 3.1.3.7 | - | -
stearoyl-cardiolipin synthase | 2 Phosphatidylglycerol dioctadecanoyl -> Glycerol + Stearoylcardiolipin (B. subtilis) | cytosol | - | - | -
rxn12008 | Isopentenyldiphosphate + all-trans-Heptaprenyl diphosphate -> PPi + H+ + Farnesylfarnesylgeraniol | cytosol | 2.5.1.- | - | -
L-serine:NAD+ oxidoreductase (deaminating) | NADH + NH3 + H+ + Hydroxypyruvate -> H2O + NAD + L-Serine | cytosol | 1.4.1.7 | - | -
(S)-2-methylbutanoyl-CoA:oxygen 2,3-oxidoreductase | 2 H2O + 2 Tiglyl-CoA -> O2 + 2 2-Methylbutyryl-CoA | cytosol | 1.3.99.2 | - | -
D-glucose-6-phosphate aldose-ketose-isomerase | D-glucose-6-phosphate -> D-fructose-6-phosphate | cytosol | 5.3.1.9 | - | -
Glucosamine-6-phosphate deaminase | NH3 + D-fructose-6-phosphate -> H2O + D-Glucosamine1-phosphate | cytosol | - | - | -
4-hydroxy-benzyl-alcohol dehydrogenase | NAD + 4-Hydroxy-benzylalcohol -> NADH + H+ + p-Hydroxybenzaldehyde | cytosol | - | - | -

Genes: MR76_RS01330, MR76_RS04005, MR76_RS03760, MR76_RS02150, MR76_RS01145, MR76_RS03940, MR76_RS01335, MR76_RS01310, MR76_RS04545, MR76_RS02720, MR76_RS00300, MR76_RS03505, MR76_RS00890, MR76_RS01585, MR76_RS01540, MR76_RS01360, MR76_RS02870, MR76_RS01060, MR76_RS01460, MR76_RS00955, MR76_RS04135, MR76_RS03210, MR76_RS01765, MR76_RS04190, MR76_RS04605, MR76_RS02875, MR76_RS03635, MR76_RS00165, MR76_RS01880, MR76_RS01930, MR76_RS03770, MR76_RS04015, MR76_RS00455, MR76_RS01375, MR76_RS02210, MR76_RS03405, MR76_RS01465, MR76_RS04315, MR76_RS04490, MR76_RS02910, MR76_RS00800, MR76_RS04080, MR76_RS01545, MR76_RS00805, MR76_RS02935, MR76_RS02335, MR76_RS03910, MR76_RS03915, MR76_RS04615, MR76_RS04570, MR76_RS02475, MR76_RS00680, MR76_RS00750, MR76_RS02470, MR76_RS01760, MR76_RS04505, MR76_RS00265, MR76_RS03975, MR76_RS02960, MR76_RS02990, MR76_RS03020, MR76_RS02930, MR76_RS00790, MR76_RS02980, MR76_RS03030, MR76_RS00595, MR76_RS00620, MR76_RS00615, MR76_RS00355, MR76_RS01320, MR76_RS02995, MR76_RS03470, MR76_RS00745, MR76_RS00695, MR76_RS02715, MR76_RS02880, MR76_RS00485, MR76_RS03765, MR76_RS02925, MR76_RS00995, MR76_RS03460, MR76_RS03355, MR76_RS03025, MR76_RS02970, MR76_RS00795, MR76_RS03010, MR76_RS04495, MR76_RS02985, MR76_RS04585, MR76_RS03465, MR76_RS04000, MR76_RS03900, MR76_RS03375, MR76_RS03005, MR76_RS00160, MR76_RS03050, MR76_RS04250, MR76_RS03040, MR76_RS00785, MR76_RS03970, MR76_RS01395, MR76_RS01080, MR76_RS02945, MR76_RS02965, MR76_RS04590, MR76_RS03000, MR76_RS01665, MR76_RS03045, MR76_RS03555, MR76_RS00610, MR76_RS02190, MR76_RS02975, MR76_RS01985, MR76_RS03055, MR76_RS02940, MR76_RS03015, MR76_RS02430, MR76_RS02435, MR76_RS00925, MR76_RS03035, MR76_RS01510, MR76_RS02580, MR76_RS00235, MR76_RS01640, MR76_RS02600, MR76_RS03805, MR76_RS04155